ethylene biosynthesis I (plants) in an organism or community that the file does not name
Subsystem of filtered-Reactions.tbl (DriesClose/Validation-PaRMMoSaHN), a genome-scale metabolic model of an organism or community that the file does not name. It holds 3 reactions and 2 genes.

- H2O + ATP + L-Methionine -> PPi + Phosphate + H+ + S-Adenosyl-L-methionine in the cytosol. ATP:L-methionine S-adenosyltransferase (EC 2.5.1.6, 2.4.2.13), encoded by KDHFCO_11180. KEGG R00177; MetaNetX MNXR101407.
- S-Adenosyl-L-methionine <-> H+ + 5-Methylthioadenosine + 1-Aminocyclopropane-1-carboxylate in the cytosol. S-adenosyl-L-methionine methylthioadenosine-lyase (1-aminocyclopropane-1-carboxylate-forming) (EC 4.4.1.14), encoded by KDHFCO_00365. KEGG R00179; MetaNetX MNXR95394.
- H2O + ATP + Selenomethionine -> PPi + Phosphate + H+ + Se-Adenosylselenomethionine in the cytosol. ATP:L-selenomethione S-adenosyltransferase (EC 2.5.1.6, 2.4.2.13), encoded by KDHFCO_11180. KEGG R04771; MetaNetX MNXR104321.